SRR22360846_bin.1 (ParkinsonLab/Chicken_microbiome): CDP-6-deoxy-D-gulose biosynthesis
Organism: an organism or community that the file does not name
5 reactions and 2 genes.

- Glucose-1-phosphate <=> D-glucose-6-phosphate in the cytosol. alpha-D-Glucose 1-phosphate 1,6-phosphomutase (EC 5.4.2.2, 2.7.5.1), encoded by k141_14687_9974_11350.
- Ribose 1-phosphate <=> ribose-5-phosphate in the cytosol. D-Ribose 1,5-phosphomutase (EC 5.4.2.7, 2.7.5.6), encoded by k141_14687_36543_37697 or k141_14687_9974_11350.
- alpha-D-Hexose 1-phosphate <=> alpha-D-Hexose 6-phosphate in the cytosol. alpha-D-Hexose 1-phosphate 1,6-phosphomutase (EC 5.4.2.2, 2.7.5.1), encoded by k141_14687_9974_11350.
- Glucose-1-phosphate <=> beta-D-Glucose 6-phosphate in the cytosol. alpha-D-glucose 1,6-phosphomutase (EC 5.4.2.2, 2.7.5.1), encoded by k141_14687_9974_11350.
- Ribose 1-phosphate <=> alpha-D-Ribose 5-phosphate in the cytosol. D-Ribose 1,5-phosphomutase (EC 5.4.2.7, 2.7.5.6), encoded by k141_14687_36543_37697 or k141_14687_9974_11350.